Cardiolipin Biosynthesis CL(14:0/19:0/i-21:0/i-24:0) (SMP0201574, PW203267)

Organism: Homo sapiens
Category: Metabolite Pathway / Metabolic

Summary:
Cardiolipin (CL) is an important component of the inner mitochondrial membrane where it constitutes about 20% of the total lipid composition. It is essential for the optimal function of numerous enzymes that are involved in mitochondrial energy metabolism (Wikipedia). Cardiolipin biosynthesis occurs mainly in the mitochondria, but there also exists an alternative synthesis route for CDP-diacylglycerol that takes place in the endoplasmic reticulum. This second route may supplement this pathway. All membrane-localized enzymes are coloured dark green in the image. First, dihydroxyacetone phosphate (or glycerone phosphate) from glycolysis is used by the cytosolic enzyme glycerol-3-phosphate dehydrogenase [NAD(+)] to synthesize sn-glycerol 3-phosphate. Second, the mitochondrial outer membrane enzyme glycerol-3-phosphate acyltransferase esterifies an acyl-group to the sn-1 position of sn-glycerol 3-phosphate to form 1-acyl-sn-glycerol 3-phosphate (lysophosphatidic acid or LPA). Third, the enzyme 1-acyl-sn-glycerol-3-phosphate acyltransferase converts LPA into phosphatidic acid (PA or 1,2-diacyl-sn-glycerol 3-phosphate) by esterifying an acyl-group to the sn-2 position of the glycerol backbone. PA is then transferred to the inner mitochondrial membrane to continue cardiolipin synthesis. Fourth, magnesium-dependent phosphatidate cytidylyltransferase catalyzes the conversion of PA into CDP-diacylglycerol. Fifth, CDP-diacylglycerol--glycerol-3-phosphate 3-phosphatidyltransferase synthesizes phosphatidylglycerophosphate (PGP). Sixth, phosphatidylglycerophosphatase and protein-tyrosine phosphatase dephosphorylates PGP to form phosphatidylglycerol (PG). Last, cardiolipin synthase catalyzes the synthesis of cardiolipin by transferring a phosphatidyl group from a second CDP-diacylglycerol to PG. It requires a divalent metal cation cofactor.

Reactions among these elements:
1. Dihydroxyacetone phosphate + NADH => Glycerol 3-phosphate + NAD; enzyme: Glycerol-3-phosphate dehydrogenase [NAD(+)], cytoplasmic (GPD1)
2. Tetradecanoyl-CoA  + Glycerol 3-phosphate => Coenzyme A + LysoPA(14:0/0:0); enzyme: Glycerol-3-phosphate acyltransferase (GPAM), glycerol-3-phosphate acyltransferase

Proteins:
Glycerol-3-phosphate dehydrogenase [NAD(+)], cytoplasmic (GPD1, P21695); 1-Acyl-sn-glycerol-3-phosphate acyltransferase epsilon (AGPAT5, Q9NUQ2); Phosphatidate cytidylyltransferase 2 (CDS2, O95674); CDP-diacylglycerol--glycerol-3-phosphate 3-phosphatidyltransferase, mitochondrial (PGS1, Q32NB8); Phosphatidylglycerophosphatase and protein-tyrosine phosphatase 1 (PTPMT1, Q8WUK0); Cardiolipin synthase (CRLS1, Q9UJA2); Glycerol-3-phosphate acyltransferase

Genes in the diagram:
GPAM

Metabolites:
CDP-DG(i-21:0/i-24:0); Coenzyme A; Cytidine monophosphate; Cytidine triphosphate; Dihydroxyacetone phosphate; Glycerol 3-phosphate; Hydrogen Ion; LysoPA(14:0/0:0); NAD; NADH; Nonadecanoyl-CoA; PG(16:0/16:0); PGP(14:0/19:0); Phosphate; Pyrophosphate; Tetradecanoyl-CoA ; Water

References:
PMID 16678169, PMID 21173190, PMID 22409430, PMID 18238778, PMID 16460752, PMID 24549054, PMID 7772607, PMID 14702039, PMID 17974005